One subsystem of Achromobacter xylosoxidans GCA_040438975.1 (cristalzucsd/Achromobacter_xylosoxidans), a genome-scale metabolic model of Achromobacter xylosoxidans: 260 reactions and 219 genes (part 2 of 2).
The model file names no subsystems; reactions are grouped by the subsystem or pathway that their identifiers have in BiGG, VMH, KEGG or MetaCyc, so a group may be only a fragment of its pathway.

reaction | equation | compartment | EC | gene rule | PMID
D-xylose transport in via proton symport (periplasm) | H+ [periplasm] + D-Xylose [periplasm] → H+ [cytoplasm] + D-Xylose [cytoplasm] | several | - | G_XCG88574__46__1 [XCG88574.1] | -
Cyanate transport via proton symport (periplasm) | H+ [periplasm] + Cyanate [periplasm] → H+ [cytoplasm] + Cyanate [cytoplasm] | several | - | G_XCG90236__46__1 [XCG90236.1] | -
3-phenylpropionate transport via proton symport, reversible (periplasm) | Phenylpropanoate [periplasm] + H+ [periplasm] ⇌ H+ [cytoplasm] + Phenylpropanoate [cytoplasm] | several | - | G_XCG88376__46__1 [XCG88376.1] | -
Manganese (Mn+2) transport in via proton symport (periplasm) | H+ [periplasm] + Manganese [periplasm] → H+ [cytoplasm] + Manganese [cytoplasm] | several | - | G_XCG88944__46__1 [XCG88944.1] | -
5-Dehydro-D-gluconate transport via proton symport, reversible (periplasm) | H+ [periplasm] + 5-Dehydro-D-gluconate [periplasm] ⇌ H+ [cytoplasm] + 5-Dehydro-D-gluconate [cytoplasm] | several | - | G_XCG91320__46__1 [XCG91320.1] | -
D-gluconate transport via proton symport, reversible (periplasm) | H+ [periplasm] + D-Gluconate [periplasm] ⇌ H+ [cytoplasm] + D-Gluconate [cytoplasm] | several | - | G_XCG91320__46__1 [XCG91320.1] | -
D-fructuronate transport via proton symport, reversible (periplasm) | H+ [periplasm] + D-Fructuronate [periplasm] ⇌ H+ [cytoplasm] + D-Fructuronate [cytoplasm] | several | - | G_XCG91320__46__1 [XCG91320.1] | -
L-idonate transport via proton symport, reversible (periplasm) | H+ [periplasm] + L-Idonate [periplasm] ⇌ H+ [cytoplasm] + L-Idonate [cytoplasm] | several | 3.6.3 | G_XCG91320__46__1 [XCG91320.1] | -
L-glutamine transport via ABC system (periplasm) | ATP [cytoplasm] + L-Glutamine [periplasm] + H2O [cytoplasm] → H+ [cytoplasm] + ADP [cytoplasm] + Phosphate [cytoplasm] + L-Glutamine [cytoplasm] | several | 3.6.3.21 | G_XCG93765__46__1 [XCG93765.1] and G_XCG93766__46__1 [XCG93766.1] and G_XCG93764__46__1 [XCG93764.1] | -
Coprogen transport via ABC system (periplasm) | ATP [cytoplasm] + H2O [cytoplasm] + Coprogen [periplasm] → H+ [cytoplasm] + ADP [cytoplasm] + Phosphate [cytoplasm] + Coprogen [cytoplasm] | several | - | G_XCG90155__46__1 [XCG90155.1] and G_XCG88256__46__1 [XCG88256.1] | -
Orotate transport via proton symport (2 H) (periplasm) | 2 H+ [periplasm] + Orotate [periplasm] → 2 H+ [cytoplasm] + Orotate [cytoplasm] | several | - | G_XCG90304__46__1 [XCG90304.1] | -
L-xylulose transport in via proton symport (periplasm) | H+ [periplasm] + L-Xylulose [periplasm] → H+ [cytoplasm] + L-Xylulose [cytoplasm] | several | - | G_XCG90453__46__1 [XCG90453.1] and G_XCG93139__46__1 [XCG93139.1] and G_XCG93138__46__1 [XCG93138.1] | -
Na+/Proline-L symporter (periplasm) | Sodium [periplasm] + L-Proline [periplasm] → L-Proline [cytoplasm] + Sodium [cytoplasm] | several | - | G_XCG91418__46__1 [XCG91418.1] | -
Guanosine transport out via proton antiport (periplasm) | H+ [periplasm] + Guanosine [cytoplasm] → H+ [cytoplasm] + Guanosine [periplasm] | several | - | G_XCG93399__46__1 [XCG93399.1] | -
Aerobactin transport via ABC system (periplasm) | ATP [cytoplasm] + Aerobactin [periplasm] + H2O [cytoplasm] → H+ [cytoplasm] + ADP [cytoplasm] + Phosphate [cytoplasm] + Aerobactin [cytoplasm] | several | - | G_XCG90155__46__1 [XCG90155.1] or G_XCG88256__46__1 [XCG88256.1] | -
Allantoin transport in via proton symport (periplasm) | H+ [periplasm] + Allantoin [periplasm] ⇌ H+ [cytoplasm] + Allantoin [cytoplasm] | several | - | G_XCG94192__46__1 [XCG94192.1] | -
Ethanesulfonate transport via ABC system (periplasm) | ATP [cytoplasm] + H2O [cytoplasm] + Ethanesulfonate [periplasm] → H+ [cytoplasm] + ADP [cytoplasm] + Phosphate [cytoplasm] + Ethanesulfonate [cytoplasm] | several | - | G_XCG91477__46__1 [XCG91477.1] and G_XCG91472__46__1 [XCG91472.1] and G_XCG91470__46__1 [XCG91470.1] | -
Sulfoacetate transport via ABC system (periplasm) | ATP [cytoplasm] + Sulfoacetate [periplasm] + H2O [cytoplasm] → H+ [cytoplasm] + Sulfoacetate [cytoplasm] + ADP [cytoplasm] + Phosphate [cytoplasm] | several | - | (G_XCG91477__46__1 [XCG91477.1] and G_XCG91472__46__1 [XCG91472.1] and G_XCG91470__46__1 [XCG91470.1]) or G_XCG94039__46__1 [XCG94039.1] or G_XCG94040__46__1 [XCG94040.1] | -
Methanesulfonate transport via ABC system (periplasm) | ATP [cytoplasm] + H2O [cytoplasm] + Methanesulfonate [periplasm] → H+ [cytoplasm] + ADP [cytoplasm] + Phosphate [cytoplasm] + Methanesulfonate [cytoplasm] | several | - | (G_XCG91477__46__1 [XCG91477.1] and G_XCG91472__46__1 [XCG91472.1] and G_XCG91470__46__1 [XCG91470.1]) or G_XCG94040__46__1 [XCG94040.1] or G_XCG94039__46__1 [XCG94039.1] | -
Transport of poly-?-1,6-N-acetyl-D-glucosamine (poly-?-1,6-N-acetyl-D-glucosamine synthase) | Poly-?-1,6-N-acetyl-D-glucosamine [cytoplasm] → Poly-?-1,6-N-acetyl-D-glucosamine [periplasm] | several | - | G_XCG93214__46__1 [XCG93214.1] | -
3-(3-hydroxyphenyl)propionate transport via proton symport, reversible (periplasm) | H+ [periplasm] + 3-(3-hydroxy-phenyl)propionate [periplasm] ⇌ H+ [cytoplasm] + 3-(3-hydroxy-phenyl)propionate [cytoplasm] | several | - | G_XCG89914__46__1 [XCG89914.1] | -
3-hydroxycinnamic acid transport via proton symport, reversible (periplasm) | H+ [periplasm] + 3-hydroxycinnamic acid [periplasm] ⇌ H+ [cytoplasm] + 3-hydroxycinnamic acid [cytoplasm] | several | - | G_XCG89914__46__1 [XCG89914.1] | -
Arsenite efflux via ATP hydrolysis (periplasm) | Arsenite [cytoplasm] + ATP [cytoplasm] + H2O [cytoplasm] → H+ [cytoplasm] + ADP [cytoplasm] + Phosphate [cytoplasm] + Arsenite [periplasm] | several | 3.6.3.16 | G_XCG89619__46__1 [XCG89619.1] | -
Enterochelin transport (secretion) | H+ [periplasm] + Enterochelin [cytoplasm] → H+ [cytoplasm] + Enterochelin [periplasm] | several | - | G_XCG91263__46__1 [XCG91263.1] | -
2-Acyl-sn-glycero-3-phosphoethanolamine (n-C12:0) transporter via facilitated diffusion (periplasm) | 2-Acyl-sn-glycero-3-phosphoethanolamine (n-C12:0) [periplasm] → 2-Acyl-sn-glycero-3-phosphoethanolamine (n-C12:0) [cytoplasm] | several | - | G_XCG92458__46__1 [XCG92458.1] | -
2-Acyl-sn-glycero-3-phosphatidate (n-C12:0) transporter via facilitated diffusion (periplasm) | 2-dodecanoyl-sn-glycerol 3-phosphate [periplasm] → 2-dodecanoyl-sn-glycerol 3-phosphate [cytoplasm] | several | - | G_XCG92458__46__1 [XCG92458.1] | -
2-Acyl-sn-glycero-3-phosphoglycerol (n-C18:0) transporter via facilitated diffusion (periplasm) | 2-Acyl-sn-glycero-3-phosphoglycerol (n-C18:0) [periplasm] → 2-Acyl-sn-glycero-3-phosphoglycerol (n-C18:0) [cytoplasm] | several | - | G_XCG92458__46__1 [XCG92458.1] | -
2-Acyl-sn-glycero-3-phosphoglycerol (n-C14:1) transporter via facilitated diffusion (periplasm) | 2-Acyl-sn-glycero-3-phosphoglycerol (n-C14:1) [periplasm] → 2-Acyl-sn-glycero-3-phosphoglycerol (n-C14:1) [cytoplasm] | several | - | G_XCG92458__46__1 [XCG92458.1] | -
2-Acyl-sn-glycero-3-phosphoglycerol (n-C16:1) transporter via facilitated diffusion (periplasm) | 2-Acyl-sn-glycero-3-phosphoglycerol (n-C16:1) [periplasm] → 2-Acyl-sn-glycero-3-phosphoglycerol (n-C16:1) [cytoplasm] | several | - | G_XCG92458__46__1 [XCG92458.1] | -
2-Acyl-sn-glycero-3-phosphoglycerol (n-C18:1) transporter via facilitated diffusion (periplasm) | 2-Acyl-sn-glycero-3-phosphoglycerol (n-C18:1) [periplasm] → 2-Acyl-sn-glycero-3-phosphoglycerol (n-C18:1) [cytoplasm] | several | - | G_XCG92458__46__1 [XCG92458.1] | -
2-Acyl-sn-glycero-3-phosphoglycerol (n-C14:0) transporter via facilitated diffusion (periplasm) | 2-Acyl-sn-glycero-3-phosphoglycerol (n-C14:0) [periplasm] → 2-Acyl-sn-glycero-3-phosphoglycerol (n-C14:0) [cytoplasm] | several | - | G_XCG92458__46__1 [XCG92458.1] | -
2-Acyl-sn-glycero-3-phosphoglycerol (n-C16:0) transporter via facilitated diffusion (periplasm) | 2-Acyl-sn-glycero-3-phosphoglycerol (n-C16:0) [periplasm] → 2-Acyl-sn-glycero-3-phosphoglycerol (n-C16:0) [cytoplasm] | several | - | G_XCG92458__46__1 [XCG92458.1] | -
2-Acyl-sn-glycero-3-phosphoethanolamine (n-C14:0) transporter via facilitated diffusion (periplasm) | 2-Acyl-sn-glycero-3-phosphoethanolamine (n-C14:0) [periplasm] → 2-Acyl-sn-glycero-3-phosphoethanolamine (n-C14:0) [cytoplasm] | several | - | G_XCG92458__46__1 [XCG92458.1] | -
2-Acyl-sn-glycero-3-phosphoethanolamine (n-C16:0) transporter via facilitated diffusion (periplasm) | 2-Acyl-sn-glycero-3-phosphoethanolamine (n-C16:0) [periplasm] → 2-Acyl-sn-glycero-3-phosphoethanolamine (n-C16:0) [cytoplasm] | several | - | G_XCG92458__46__1 [XCG92458.1] | -
2-Acyl-sn-glycero-3-phosphoethanolamine (n-C18:0) transporter via facilitated diffusion (periplasm) | 2-Acyl-sn-glycero-3-phosphoethanolamine (n-C18:0) [periplasm] → 2-Acyl-sn-glycero-3-phosphoethanolamine (n-C18:0) [cytoplasm] | several | - | G_XCG92458__46__1 [XCG92458.1] | -
2-Acyl-sn-glycero-3-phosphoethanolamine (n-C14:1) transporter via facilitated diffusion (periplasm) | 2-Acyl-sn-glycero-3-phosphoethanolamine (n-C14:1) [periplasm] → 2-Acyl-sn-glycero-3-phosphoethanolamine (n-C14:1) [cytoplasm] | several | - | G_XCG92458__46__1 [XCG92458.1] | -
2-Acyl-sn-glycero-3-phosphoethanolamine (n-C16:1) transporter via facilitated diffusion (periplasm) | 2-Acyl-sn-glycero-3-phosphoethanolamine (n-C16:1) [periplasm] → 2-Acyl-sn-glycero-3-phosphoethanolamine (n-C16:1) [cytoplasm] | several | - | G_XCG92458__46__1 [XCG92458.1] | -
2-Acyl-sn-glycero-3-phosphatidate (n-C16:1) transporter via facilitated diffusion (periplasm) | 2-hexadec-9-enoyl-sn-glycerol 3-phosphate [periplasm] → 2-hexadec-9-enoyl-sn-glycerol 3-phosphate [cytoplasm] | several | - | G_XCG92458__46__1 [XCG92458.1] | -
2-Acyl-sn-glycero-3-phosphatidate (n-C18:1) transporter via facilitated diffusion (periplasm) | 2-octadec-11-enoyl-sn-glycerol 3-phosphate [periplasm] → 2-octadec-11-enoyl-sn-glycerol 3-phosphate [cytoplasm] | several | - | G_XCG92458__46__1 [XCG92458.1] | -
2-Acyl-sn-glycero-3-phosphoglycerol (n-C12:0) transporter via facilitated diffusion (periplasm) | 2-Acyl-sn-glycero-3-phosphoglycerol (n-C12:0) [periplasm] → 2-Acyl-sn-glycero-3-phosphoglycerol (n-C12:0) [cytoplasm] | several | - | G_XCG92458__46__1 [XCG92458.1] | -
2-Acyl-sn-glycero-3-phosphoethanolamine (n-C18:1) transporter via facilitated diffusion (periplasm) | 2-Acyl-sn-glycero-3-phosphoethanolamine (n-C18:1) [periplasm] → 2-Acyl-sn-glycero-3-phosphoethanolamine (n-C18:1) [cytoplasm] | several | - | G_XCG92458__46__1 [XCG92458.1] | -
2-Acyl-sn-glycero-3-phosphatidate (n-C14:0) transporter via facilitated diffusion (periplasm) | 2-tetradecanoyl-sn-glycerol 3-phosphate [periplasm] → 2-tetradecanoyl-sn-glycerol 3-phosphate [cytoplasm] | several | - | G_XCG92458__46__1 [XCG92458.1] | -
2-Acyl-sn-glycero-3-phosphatidate (n-C16:0) transporter via facilitated diffusion (periplasm) | 2-hexadecanoyl-sn-glycerol 3-phosphate [periplasm] → 2-hexadecanoyl-sn-glycerol 3-phosphate [cytoplasm] | several | - | G_XCG92458__46__1 [XCG92458.1] | -
2-Acyl-sn-glycero-3-phosphatidate (n-C18:0) transporter via facilitated diffusion (periplasm) | 2-octadecanoyl-sn-glycerol 3-phosphate [periplasm] → 2-octadecanoyl-sn-glycerol 3-phosphate [cytoplasm] | several | - | G_XCG92458__46__1 [XCG92458.1] | -
2-Acyl-sn-glycero-3-phosphatidate (n-C14:1) transporter via facilitated diffusion (periplasm) | 2-tetradec-7-enoyl-sn-glycerol 3-phosphate [periplasm] → 2-tetradec-7-enoyl-sn-glycerol 3-phosphate [cytoplasm] | several | - | G_XCG92458__46__1 [XCG92458.1] | -
O-Acetyl-L-serine export via facilitated transport | O-Acetyl-L-serine [cytoplasm] → O-Acetyl-L-serine [periplasm] | several | - | G_XCG91974__46__1 [XCG91974.1] or G_XCG91166__46__1 [XCG91166.1] | -
Hypoxanthine transport (periplasm) | Hypoxanthine [periplasm] ⇌ Hypoxanthine [cytoplasm] | several | - | G_XCG93711__46__1 [XCG93711.1] | -
Na+/Acetate symport (periplasm) | Sodium [periplasm] + Acetate [periplasm] → Acetate [cytoplasm] + Sodium [cytoplasm] | several | - | G_XCG92306__46__1 [XCG92306.1] | -
Acetate reversible transport via proton symport (periplasm) | H+ [periplasm] + Acetate [periplasm] ⇌ Acetate [cytoplasm] + H+ [cytoplasm] | several | - | G_XCG89956__46__1 [XCG89956.1] | -
Glycolate transport via sodium symport (periplasm) | Sodium [periplasm] + Glycolate [periplasm] → Glycolate [cytoplasm] + Sodium [cytoplasm] | several | - | G_XCG92306__46__1 [XCG92306.1] | -
Indole transport via proton symport, irreversible (periplasm) | H+ [cytoplasm] + Indole [cytoplasm] → H+ [periplasm] + Indole [periplasm] | several | - | G_XCG93485__46__1 [XCG93485.1] and G_XCG94148__46__1 [XCG94148.1] and G_XCG91735__46__1 [XCG91735.1] | -
D-xylose transport via ABC system (periplasm) | ATP [cytoplasm] + D-Xylose [periplasm] + H2O [cytoplasm] → H+ [cytoplasm] + ADP [cytoplasm] + Phosphate [cytoplasm] + D-Xylose [cytoplasm] | several | - | G_XCG89718__46__1 [XCG89718.1] and G_XCG89719__46__1 [XCG89719.1] and G_XCG94233__46__1 [XCG94233.1] | -
D-allose transport via ABC system (periplasm) | D-Allose [periplasm] + ATP [cytoplasm] + H2O [cytoplasm] → H+ [cytoplasm] + D-Allose [cytoplasm] + ADP [cytoplasm] + Phosphate [cytoplasm] | several | - | G_XCG89719__46__1 [XCG89719.1] | -
D-ribose transport via ABC system (periplasm) | ATP [cytoplasm] + D-Ribose [periplasm] + H2O [cytoplasm] → H+ [cytoplasm] + D-Ribose [cytoplasm] + ADP [cytoplasm] + Phosphate [cytoplasm] | several | 3.6.3.17 | G_XCG94233__46__1 [XCG94233.1] and G_XCG89719__46__1 [XCG89719.1] | -
D-galactose transport via ABC system (periplasm) | D-Galactose [periplasm] + ATP [cytoplasm] + H2O [cytoplasm] → H+ [cytoplasm] + ADP [cytoplasm] + Phosphate [cytoplasm] + D-Galactose [cytoplasm] | several | 3.6.3.17 | G_XCG94233__46__1 [XCG94233.1] and G_XCG89719__46__1 [XCG89719.1] | -
D-glucose transport via ABC system (periplasm) | ATP [cytoplasm] + H2O [cytoplasm] + D-Glucose [periplasm] → H+ [cytoplasm] + ADP [cytoplasm] + Phosphate [cytoplasm] + D-Glucose [cytoplasm] | several | 3.6.3.17 | G_XCG89719__46__1 [XCG89719.1] and G_XCG94233__46__1 [XCG94233.1] | -
Autoinducer-2 ABC transporter | (2R,4S)-2-methyl-2,3,3,4-tetrahydroxytetrahydrofuran [periplasm] + ATP [cytoplasm] + H2O [cytoplasm] → H+ [cytoplasm] + (2R,4S)-2-methyl-2,3,3,4-tetrahydroxytetrahydrofuran [cytoplasm] + ADP [cytoplasm] + Phosphate [cytoplasm] | several | - | G_XCG89719__46__1 [XCG89719.1] | -
Thiamine transport via ABC system (periplasm) | ATP [cytoplasm] + H2O [cytoplasm] + Thiamin [periplasm] → H+ [cytoplasm] + ADP [cytoplasm] + Phosphate [cytoplasm] + Thiamin [cytoplasm] | several | - | G_XCG91186__46__1 [XCG91186.1] | -
Maltotetraose transport via ABC system (periplasm) | Maltotetraose [periplasm] + ATP [cytoplasm] + H2O [cytoplasm] → H+ [cytoplasm] + ADP [cytoplasm] + Phosphate [cytoplasm] + Maltotetraose [cytoplasm] | several | 3.6.3 | G_XCG91214__46__1 [XCG91214.1] and G_XCG91799__46__1 [XCG91799.1] and G_XCG91800__46__1 [XCG91800.1] and G_XCG91850__46__1 [XCG91850.1] and G_XCG91852__46__1 [XCG91852.1] and G_XCG92383__46__1 [XCG92383.1] and G_XCG93057__46__1 [XCG93057.1] and G_XCG93199__46__1 [XCG93199.1] and G_XCG88318__46__1 [XCG88318.1] and G_XCG94041__46__1 [XCG94041.1] and G_XCG93703__46__1 [XCG93703.1] and G_XCG88586__46__1 [XCG88586.1] and G_XCG89933__46__1 [XCG89933.1] and G_XCG89947__46__1 [XCG89947.1] and G_XCG90664__46__1 [XCG90664.1] and G_XCG90665__46__1 [XCG90665.1] | -
Maltotriose transport via ABC system (periplasm) | ATP [cytoplasm] + Maltotriose [periplasm] + H2O [cytoplasm] → H+ [cytoplasm] + ADP [cytoplasm] + Phosphate [cytoplasm] + Maltotriose [cytoplasm] | several | 3.6.3 | G_XCG91214__46__1 [XCG91214.1] and G_XCG91799__46__1 [XCG91799.1] and G_XCG91800__46__1 [XCG91800.1] and G_XCG91850__46__1 [XCG91850.1] and G_XCG91852__46__1 [XCG91852.1] and G_XCG92383__46__1 [XCG92383.1] and G_XCG93057__46__1 [XCG93057.1] and G_XCG93199__46__1 [XCG93199.1] and G_XCG88318__46__1 [XCG88318.1] and G_XCG94041__46__1 [XCG94041.1] and G_XCG93703__46__1 [XCG93703.1] and G_XCG88586__46__1 [XCG88586.1] and G_XCG89933__46__1 [XCG89933.1] and G_XCG89947__46__1 [XCG89947.1] and G_XCG90664__46__1 [XCG90664.1] and G_XCG90665__46__1 [XCG90665.1] | -
Maltohexaose transport via ABC system (periplasm) | ATP [cytoplasm] + H2O [cytoplasm] + Maltohexaose [periplasm] → H+ [cytoplasm] + ADP [cytoplasm] + Phosphate [cytoplasm] + Maltohexaose [cytoplasm] | several | - | G_XCG91214__46__1 [XCG91214.1] and G_XCG91799__46__1 [XCG91799.1] and G_XCG91800__46__1 [XCG91800.1] and G_XCG91850__46__1 [XCG91850.1] and G_XCG91852__46__1 [XCG91852.1] and G_XCG92383__46__1 [XCG92383.1] and G_XCG93057__46__1 [XCG93057.1] and G_XCG93199__46__1 [XCG93199.1] and G_XCG88318__46__1 [XCG88318.1] and G_XCG94041__46__1 [XCG94041.1] and G_XCG93703__46__1 [XCG93703.1] and G_XCG88586__46__1 [XCG88586.1] and G_XCG89933__46__1 [XCG89933.1] and G_XCG89947__46__1 [XCG89947.1] and G_XCG90664__46__1 [XCG90664.1] and G_XCG90665__46__1 [XCG90665.1] | -
Maltose transport via ABC system (periplasm) | Maltose [periplasm] + ATP [cytoplasm] + H2O [cytoplasm] → H+ [cytoplasm] + Maltose [cytoplasm] + ADP [cytoplasm] + Phosphate [cytoplasm] | several | 3.6.3.19 | G_XCG91214__46__1 [XCG91214.1] and G_XCG91799__46__1 [XCG91799.1] and G_XCG91800__46__1 [XCG91800.1] and G_XCG91850__46__1 [XCG91850.1] and G_XCG91852__46__1 [XCG91852.1] and G_XCG92383__46__1 [XCG92383.1] and G_XCG93057__46__1 [XCG93057.1] and G_XCG93199__46__1 [XCG93199.1] and G_XCG88318__46__1 [XCG88318.1] and G_XCG94041__46__1 [XCG94041.1] and G_XCG93703__46__1 [XCG93703.1] and G_XCG88586__46__1 [XCG88586.1] and G_XCG89933__46__1 [XCG89933.1] and G_XCG89947__46__1 [XCG89947.1] and G_XCG90664__46__1 [XCG90664.1] and G_XCG90665__46__1 [XCG90665.1] | -
Protoheme transport via ABC system (periplasm) | ATP [cytoplasm] + H2O [cytoplasm] + Protoheme [cytoplasm] → H+ [cytoplasm] + Protoheme [periplasm] + ADP [cytoplasm] + Phosphate [cytoplasm] | several | 3.6.3.41 | (G_XCG93317__46__1 [XCG93317.1] or G_XCG93319__46__1 [XCG93319.1]) and G_XCG93321__46__1 [XCG93321.1] and G_XCG93320__46__1 [XCG93320.1] and G_XCG93319__46__1 [XCG93319.1] | -
Deoxyuridine transport in via proton symport (periplasm) | H+ [periplasm] + Deoxyuridine [periplasm] → Deoxyuridine [cytoplasm] + H+ [cytoplasm] | several | - | G_XCG89041__46__1 [XCG89041.1] | -
Thiol:disulfide reductase (DsbC) | Fused thiol:disulfide interchange protein (reduced) [cytoplasm] + Protein disulfide isomerase II (oxidized) [periplasm] → Fused thiol:disulfide interchange protein (oxidized) [cytoplasm] + Protein disulfide isomerase II (reduced) [periplasm] | several | - | G_XCG91516__46__1 [XCG91516.1] | -
2-dehydro-3-deoxy-D-gluconate transport via proton symport, reversible (periplasm) | H+ [periplasm] + 2-Dehydro-3-deoxy-D-gluconate [periplasm] ⇌ 2-Dehydro-3-deoxy-D-gluconate [cytoplasm] + H+ [cytoplasm] | several | - | G_XCG89397__46__1 [XCG89397.1] | -
D-glucuronate transport via proton symport, reversible (periplasm) | H+ [periplasm] + D-Glucuronate [periplasm] ⇌ H+ [cytoplasm] + D-Glucuronate [cytoplasm] | several | - | G_XCG89397__46__1 [XCG89397.1] | -
Adenosylcobalamin transport via ABC system (periplasm) | ATP [cytoplasm] + Adenosylcobalamin [periplasm] + H2O [cytoplasm] → Adenosylcobalamin [cytoplasm] + H+ [cytoplasm] + ADP [cytoplasm] + Phosphate [cytoplasm] | several | - | G_XCG90155__46__1 [XCG90155.1] and G_XCG90154__46__1 [XCG90154.1] | -
Cellobiose transport via PEPPyr PTS | Phosphoenolpyruvate [cytoplasm] + Cellobiose [extracellular] → 6-Phospho-beta-D-glucosyl-(1,4)-D-glucose [cytoplasm] + Pyruvate [cytoplasm] | several | - | G_XCG94140__46__1 [XCG94140.1] and G_XCG90230__46__1 [XCG90230.1] | -
Chitobiose transport via PEP:Pyr PTS (periplasm) | N,N'-diacetylchitobiose [periplasm] + Phosphoenolpyruvate [cytoplasm] → Diacetylchitobiose-6-phosphate [cytoplasm] + Pyruvate [cytoplasm] | several | - | G_XCG94140__46__1 [XCG94140.1] and G_XCG90230__46__1 [XCG90230.1] | -
Carnitine/butyrobetaine antiporter (periplasm) | Gamma-butyrobetaine [cytoplasm] + L-Carnitine [periplasm] → Gamma-butyrobetaine [periplasm] + L-Carnitine [cytoplasm] | several | - | G_XCG92412__46__1 [XCG92412.1] | -
L-carnitine/D-carnitine antiporter (periplasm) | L-Carnitine [periplasm] + D-Carnitine [cytoplasm] → D-Carnitine [periplasm] + L-Carnitine [cytoplasm] | several | - | G_XCG92412__46__1 [XCG92412.1] | -
Shikimate transport in via proton symport (periplasm) | H+ [periplasm] + Shikimate [periplasm] → H+ [cytoplasm] + Shikimate [cytoplasm] | several | - | G_XCG93369__46__1 [XCG93369.1] | -
Na+/Propionate symporter (periplasm) | Sodium [periplasm] + Propionate (n-C3:0) [periplasm] → Propionate (n-C3:0) [cytoplasm] + Sodium [cytoplasm] | several | - | G_XCG88959__46__1 [XCG88959.1] | -
D-fructose transport via PEP:Pyr PTS (periplasm) | Phosphoenolpyruvate [cytoplasm] + D-Fructose [periplasm] → D-Fructose 1-phosphate [cytoplasm] + Pyruvate [cytoplasm] | several | - | G_XCG94140__46__1 [XCG94140.1] and G_XCG93161__46__1 [XCG93161.1] | -
D-galactarte transport via proton symport, reversible (periplasm) | H+ [periplasm] + D-Galactarate [periplasm] ⇌ H+ [cytoplasm] + D-Galactarate [cytoplasm] | several | - | G_XCG90616__46__1 [XCG90616.1] | -
D-glycerate transport via proton symport, reversible (periplasm) | H+ [periplasm] + (R)-Glycerate [periplasm] ⇌ H+ [cytoplasm] + (R)-Glycerate [cytoplasm] | several | - | G_XCG90616__46__1 [XCG90616.1] or G_XCG90616__46__1 [XCG90616.1] | -
D-glucarate transport via proton symport, reversible (periplasm) | H+ [periplasm] + D-Glucarate [periplasm] ⇌ H+ [cytoplasm] + D-Glucarate [cytoplasm] | several | - | G_XCG90616__46__1 [XCG90616.1] | -
D-galactonate transport via proton symport (periplasm) | H+ [periplasm] + D-Galactonate [periplasm] → H+ [cytoplasm] + D-Galactonate [cytoplasm] | several | - | G_XCG90616__46__1 [XCG90616.1] | -
L-galactonate transport via proton symport (periplasm) | H+ [periplasm] + L-Galactonate [periplasm] → H+ [cytoplasm] + L-Galactonate [cytoplasm] | several | - | G_XCG90616__46__1 [XCG90616.1] | -
Psicoselysine transport via proton symport (periplasm) | H+ [periplasm] + Psicoselysine [periplasm] → H+ [cytoplasm] + Psicoselysine [cytoplasm] | several | - | G_XCG93777__46__1 [XCG93777.1] | -
Fructoselysine transport via proton symport (periplasm) | H+ [periplasm] + Fructoselysine [periplasm] → H+ [cytoplasm] + Fructoselysine [cytoplasm] | several | - | G_XCG93777__46__1 [XCG93777.1] | -
D-Malate transport via proton symport (2 H) (periplasm) | 2 H+ [periplasm] + D-Malate [periplasm] → 2 H+ [cytoplasm] + D-Malate [cytoplasm] | several | - | G_XCG93011__46__1 [XCG93011.1] | -
S-methylmethionine permease (periplasm) | H+ [periplasm] + S-Methyl-L-methionine [periplasm] → H+ [cytoplasm] + S-Methyl-L-methionine [cytoplasm] | several | - | G_XCG93777__46__1 [XCG93777.1] | -
L-carnitine transport via ABC system (periplasm) | ATP [cytoplasm] + L-Carnitine [periplasm] + H2O [cytoplasm] → H+ [cytoplasm] + ADP [cytoplasm] + Phosphate [cytoplasm] + L-Carnitine [cytoplasm] | several | - | G_XCG89724__46__1 [XCG89724.1] and G_XCG89725__46__1 [XCG89725.1] | -
L-proline transport via ABC system (periplasm) | ATP [cytoplasm] + L-Proline [periplasm] + H2O [cytoplasm] → H+ [cytoplasm] + ADP [cytoplasm] + Phosphate [cytoplasm] + L-Proline [cytoplasm] | several | - | G_XCG89724__46__1 [XCG89724.1] and G_XCG89725__46__1 [XCG89725.1] | -
Malate transport via proton symport (2 H) (periplasm) | 2 H+ [periplasm] + L-Malate [periplasm] → 2 H+ [cytoplasm] + L-Malate [cytoplasm] | several | - | G_XCG93011__46__1 [XCG93011.1] | -
Fumarate transport via proton symport (2 H) (periplasm) | Fumarate [periplasm] + 2 H+ [periplasm] → 2 H+ [cytoplasm] + Fumarate [cytoplasm] | several | - | G_XCG93011__46__1 [XCG93011.1] | -
Aspartate transport via proton symport (2 H) (periplasm) | 2 H+ [periplasm] + L-Aspartate [periplasm] → 2 H+ [cytoplasm] + L-Aspartate [cytoplasm] | several | - | G_XCG93011__46__1 [XCG93011.1] | -
L-aspartate transport in via proton symport (periplasm) | H+ [periplasm] + L-Aspartate [periplasm] → H+ [cytoplasm] + L-Aspartate [cytoplasm] | several | - | G_XCG93011__46__1 [XCG93011.1] | -
D-alanyl-D-alanine (DalaDala) transport via ABC system (periplasm) | D-Alanyl-D-alanine [periplasm] + ATP [cytoplasm] + H2O [cytoplasm] → H+ [cytoplasm] + ADP [cytoplasm] + Phosphate [cytoplasm] + D-Alanyl-D-alanine [cytoplasm] | several | - | - | -
D-alanine transport in via proton symport (periplasm) | H+ [periplasm] + D-Alanine [periplasm] → H+ [cytoplasm] + D-Alanine [cytoplasm] | several | - | - | -
L-threonine transport via ABC system (periplasm) | ATP [cytoplasm] + L-Threonine [periplasm] + H2O [cytoplasm] → L-Threonine [cytoplasm] + H+ [cytoplasm] + ADP [cytoplasm] + Phosphate [cytoplasm] | several | - | (G_XCG92811__46__1 [XCG92811.1] or G_XCG93828__46__1 [XCG93828.1] or G_XCG93828__46__1 [XCG93828.1] or G_XCG94154__46__1 [XCG94154.1] or G_XCG88954__46__1 [XCG88954.1] or G_XCG90684__46__1 [XCG90684.1] or G_XCG94268__46__1 [XCG94268.1]) and (G_XCG93827__46__1 [XCG93827.1] or G_XCG93752__46__1 [XCG93752.1] or G_XCG88955__46__1 [XCG88955.1] or G_XCG89732__46__1 [XCG89732.1] or G_XCG90683__46__1 [XCG90683.1] or G_XCG90717__46__1 [XCG90717.1]) and (G_XCG93826__46__1 [XCG93826.1] or G_XCG88956__46__1 [XCG88956.1] or G_XCG90682__46__1 [XCG90682.1]) and (G_XCG93825__46__1 [XCG93825.1] or G_XCG88957__46__1 [XCG88957.1] or G_XCG90681__46__1 [XCG90681.1]) and (G_XCG93824__46__1 [XCG93824.1] or G_XCG93814__46__1 [XCG93814.1]) | -
L-threonine efflux transport via proton antiport (periplasm) | L-Threonine [cytoplasm] + H+ [periplasm] → H+ [cytoplasm] + L-Threonine [periplasm] | several | - | G_XCG90747__46__1 [XCG90747.1] | -
L-threonine reversible transport via proton symport (periplasm) | H+ [periplasm] + L-Threonine [periplasm] → L-Threonine [cytoplasm] + H+ [cytoplasm] | several | - | G_XCG93408__46__1 [XCG93408.1] or G_XCG93569__46__1 [XCG93569.1] | -
L-threonine  via sodium symport (periplasm) | Sodium [periplasm] + L-Threonine [periplasm] → L-Threonine [cytoplasm] + Sodium [cytoplasm] | several | - | G_XCG94163__46__1 [XCG94163.1] | -
Formate transport via diffusion (cytoplasm to periplasm) | Formate [cytoplasm] → Formate [periplasm] | several | - | - | -
Formate transport via proton symport (uptake only, periplasm) | H+ [periplasm] + Formate [periplasm] → H+ [cytoplasm] + Formate [cytoplasm] | several | - | G_XCG90109__46__1 [XCG90109.1] | -
L-leucine transport via ABC system (periplasm) | ATP [cytoplasm] + H2O [cytoplasm] + L-Leucine [periplasm] → H+ [cytoplasm] + ADP [cytoplasm] + Phosphate [cytoplasm] + L-Leucine [cytoplasm] | several | - | (G_XCG92811__46__1 [XCG92811.1] or G_XCG93828__46__1 [XCG93828.1] or G_XCG93828__46__1 [XCG93828.1] or G_XCG94154__46__1 [XCG94154.1] or G_XCG88954__46__1 [XCG88954.1] or G_XCG90684__46__1 [XCG90684.1] or G_XCG94268__46__1 [XCG94268.1]) and (G_XCG93827__46__1 [XCG93827.1] or G_XCG93752__46__1 [XCG93752.1] or G_XCG88955__46__1 [XCG88955.1] or G_XCG89732__46__1 [XCG89732.1] or G_XCG90683__46__1 [XCG90683.1] or G_XCG90717__46__1 [XCG90717.1]) and (G_XCG93826__46__1 [XCG93826.1] or G_XCG88956__46__1 [XCG88956.1] or G_XCG90682__46__1 [XCG90682.1]) and (G_XCG93825__46__1 [XCG93825.1] or G_XCG88957__46__1 [XCG88957.1] or G_XCG90681__46__1 [XCG90681.1]) and (G_XCG93824__46__1 [XCG93824.1] or G_XCG93814__46__1 [XCG93814.1]) | -
L-leucine transport out via proton antiport (periplasm) | H+ [periplasm] + L-Leucine [cytoplasm] → H+ [cytoplasm] + L-Leucine [periplasm] | several | - | G_XCG89537__46__1 [XCG89537.1] | -
L-methionine transport via ABC system (periplasm) | ATP [cytoplasm] + L-Methionine [periplasm] + H2O [cytoplasm] → H+ [cytoplasm] + ADP [cytoplasm] + L-Methionine [cytoplasm] + Phosphate [cytoplasm] | several | - | ((G_XCG91468__46__1 [XCG91468.1] or G_XCG91476__46__1 [XCG91476.1] or G_XCG92057__46__1 [XCG92057.1] or G_XCG93843__46__1 [XCG93843.1] or G_XCG89100__46__1 [XCG89100.1] or G_XCG90737__46__1 [XCG90737.1] or G_XCG90851__46__1 [XCG90851.1]) and (G_XCG91474__46__1 [XCG91474.1] or G_XCG92055__46__1 [XCG92055.1] or G_XCG92055__46__1 [XCG92055.1])) or G_XCG91475__46__1 [XCG91475.1] or G_XCG92056__46__1 [XCG92056.1] or G_XCG89098__46__1 [XCG89098.1] | -
L-methionine tranport out via proton antiport (periplasm) | H+ [periplasm] + L-Methionine [cytoplasm] → H+ [cytoplasm] + L-Methionine [periplasm] | several | - | G_XCG89537__46__1 [XCG89537.1] | -
L-serine via sodium symport (periplasm) | Sodium [periplasm] + L-Serine [periplasm] → L-Serine [cytoplasm] + Sodium [cytoplasm] | several | - | - | -
L-serine export via facilitated transport | L-Serine [cytoplasm] → L-Serine [periplasm] | several | - | G_XCG91166__46__1 [XCG91166.1] | -
L-serine reversible transport via proton symport (periplasm) | H+ [periplasm] + L-Serine [periplasm] → H+ [cytoplasm] + L-Serine [cytoplasm] | several | - | - | -
L-cysteine export via facilitated transport | L-Cysteine [cytoplasm] → L-Cysteine [periplasm] | several | - | G_XCG91166__46__1 [XCG91166.1] or G_XCG90872__46__1 [XCG90872.1] or G_XCG91245__46__1 [XCG91245.1] or G_XCG91276__46__1 [XCG91276.1] or G_XCG91303__46__1 [XCG91303.1] or G_XCG91974__46__1 [XCG91974.1] or G_XCG93269__46__1 [XCG93269.1] or G_XCG89133__46__1 [XCG89133.1] or G_XCG89537__46__1 [XCG89537.1] or G_XCG90744__46__1 [XCG90744.1] or G_XCG90800__46__1 [XCG90800.1] or G_XCG90800__46__1 [XCG90800.1] | -
L-cysteine uptake via ABC system (periplasm) | ATP [cytoplasm] + L-Cysteine [periplasm] + H2O [cytoplasm] → H+ [cytoplasm] + ADP [cytoplasm] + Phosphate [cytoplasm] + L-Cysteine [cytoplasm] | several | 3.6.3.21 | G_XCG93068__46__1 [XCG93068.1] and G_XCG90171__46__1 [XCG90171.1] and G_XCG94249__46__1 [XCG94249.1] | -
L-cysteine export via ABC system (cytoplasm to periplasm) | L-Cysteine [cytoplasm] + ATP [cytoplasm] + H2O [cytoplasm] → H+ [cytoplasm] + ADP [cytoplasm] + Phosphate [cytoplasm] + L-Cysteine [periplasm] | several | 3.6.3.21 | G_XCG93393__46__1 [XCG93393.1] and G_XCG90827__46__1 [XCG90827.1] | -
Uracil transport in via proton symport (periplasm) | H+ [periplasm] + Uracil [periplasm] → H+ [cytoplasm] + Uracil [cytoplasm] | several | - | G_XCG89929__46__1 [XCG89929.1] or G_XCG89929__46__1 [XCG89929.1] | -
Uracil export via facillitated diffusion (periplasm) | Uracil [cytoplasm] → Uracil [periplasm] | several | - | - | -
L-lysine transport out via proton antiport (cytoplasm to periplasm) | H+ [periplasm] + L-Lysine [cytoplasm] → H+ [cytoplasm] + L-Lysine [periplasm] | several | - | G_XCG89796__46__1 [XCG89796.1] or G_XCG90872__46__1 [XCG90872.1] or G_XCG91245__46__1 [XCG91245.1] or G_XCG91276__46__1 [XCG91276.1] or G_XCG91303__46__1 [XCG91303.1] or G_XCG91974__46__1 [XCG91974.1] or G_XCG93269__46__1 [XCG93269.1] or G_XCG89133__46__1 [XCG89133.1] or G_XCG89537__46__1 [XCG89537.1] or G_XCG90744__46__1 [XCG90744.1] or G_XCG90800__46__1 [XCG90800.1] or G_XCG90800__46__1 [XCG90800.1] | -
L-lysine transport in via proton symport (periplasm) | H+ [periplasm] + L-Lysine [periplasm] → H+ [cytoplasm] + L-Lysine [cytoplasm] | several | - | G_XCG93777__46__1 [XCG93777.1] or G_XCG88420__46__1 [XCG88420.1] | -
L-lysine transport via ABC system (periplasm) | ATP [cytoplasm] + H2O [cytoplasm] + L-Lysine [periplasm] → H+ [cytoplasm] + ADP [cytoplasm] + Phosphate [cytoplasm] + L-Lysine [cytoplasm] | several | 3.6.3.21 | G_XCG88937__46__1 [XCG88937.1] and G_XCG94249__46__1 [XCG94249.1] and G_XCG90171__46__1 [XCG90171.1] | -
L-arginine transport out via proton antiport (cytoplasm to periplasm) | L-Arginine [cytoplasm] + H+ [periplasm] → H+ [cytoplasm] + L-Arginine [periplasm] | several | - | G_XCG89796__46__1 [XCG89796.1] or G_XCG90872__46__1 [XCG90872.1] | -
L-arginine transport via ABC system (periplasm) | ATP [cytoplasm] + H2O [cytoplasm] + L-Arginine [periplasm] → H+ [cytoplasm] + L-Arginine [cytoplasm] + ADP [cytoplasm] + Phosphate [cytoplasm] | several | 3.6.3.21 | (G_XCG93614__46__1 [XCG93614.1] and G_XCG94249__46__1 [XCG94249.1] and G_XCG90171__46__1 [XCG90171.1]) or (G_XCG88937__46__1 [XCG88937.1] and G_XCG94249__46__1 [XCG94249.1] and G_XCG88262__46__1 [XCG88262.1] and G_XCG93614__46__1 [XCG93614.1] and G_XCG94172__46__1 [XCG94172.1]) | -
Arginine/agmatine antiport (periplasm) | Agmatine [cytoplasm] + L-Arginine [periplasm] ⇌ L-Arginine [cytoplasm] + Agmatine [periplasm] | several | - | G_XCG92142__46__1 [XCG92142.1] | -
Choline transport via proton antiport (periplasm) | H+ [periplasm] + Choline [cytoplasm] → H+ [cytoplasm] + Choline [periplasm] | several | - | G_XCG92307__46__1 [XCG92307.1] | -
Choline transport via proton symport (periplasm) | H+ [periplasm] + Choline [periplasm] → H+ [cytoplasm] + Choline [cytoplasm] | several | - | G_XCG92412__46__1 [XCG92412.1] | -
Choline transport via ABC system (periplasm) | ATP [cytoplasm] + Choline [periplasm] + H2O [cytoplasm] → H+ [cytoplasm] + Choline [cytoplasm] + ADP [cytoplasm] + Phosphate [cytoplasm] | several | - | G_XCG89726__46__1 [XCG89726.1] and G_XCG89725__46__1 [XCG89725.1] and G_XCG89724__46__1 [XCG89724.1] | -
Spermidine transport out via proton antiport (periplasm) | H+ [periplasm] + Spermidine [cytoplasm] → H+ [cytoplasm] + Spermidine [periplasm] | several | - | G_XCG92307__46__1 [XCG92307.1] | -
Spermidine transport via ABC system (periplasm) | ATP [cytoplasm] + Spermidine [periplasm] + H2O [cytoplasm] → H+ [cytoplasm] + ADP [cytoplasm] + Phosphate [cytoplasm] + Spermidine [cytoplasm] | several | 3.6.3.31 | (G_XCG92914__46__1 [XCG92914.1] and G_XCG92917__46__1 [XCG92917.1] and G_XCG89772__46__1 [XCG89772.1] and G_XCG92916__46__1 [XCG92916.1]) or G_XCG89773__46__1 [XCG89773.1] | -
Glycine transport via facillitated diffusion | Glycine [cytoplasm] ⇌ Glycine [periplasm] | several | - | G_XCG88898__46__1 [XCG88898.1] | -
Glycine transport in via proton symport (periplasm) | H+ [periplasm] + Glycine [periplasm] → H+ [cytoplasm] + Glycine [cytoplasm] | several | - | G_XCG92412__46__1 [XCG92412.1] | -
Inosine transport out via proton antiport (perisplasm) | H+ [periplasm] + Inosine [cytoplasm] → H+ [cytoplasm] + Inosine [periplasm] | several | - | G_XCG93399__46__1 [XCG93399.1] | -
Inosine transport in via proton symport (periplasm) | H+ [periplasm] + Inosine [periplasm] → H+ [cytoplasm] + Inosine [cytoplasm] | several | - | G_XCG91195__46__1 [XCG91195.1] and G_XCG91198__46__1 [XCG91198.1] | -
Reduced glutathione via ABC system (periplasm) | ATP [cytoplasm] + H2O [cytoplasm] + Reduced glutathione [periplasm] → H+ [cytoplasm] + Reduced glutathione [cytoplasm] + ADP [cytoplasm] + Phosphate [cytoplasm] | several | - | G_XCG92560__46__1 [XCG92560.1] and G_XCG92559__46__1 [XCG92559.1] and (G_XCG92557__46__1 [XCG92557.1] or G_XCG92557__46__1 [XCG92557.1] or G_XCG92557__46__1 [XCG92557.1] or G_XCG94145__46__1 [XCG94145.1]) and G_XCG92558__46__1 [XCG92558.1] | -
Glutathione export via ABC system (cytoplasm to periplasm) | Reduced glutathione [cytoplasm] + ATP [cytoplasm] + H2O [cytoplasm] → H+ [cytoplasm] + ADP [cytoplasm] + Phosphate [cytoplasm] + Reduced glutathione [periplasm] | several | - | G_XCG90826__46__1 [XCG90826.1] and (G_XCG90827__46__1 [XCG90827.1] or G_XCG90827__46__1 [XCG90827.1]) | -
Glycine betaine transport via proton symport (periplasm) | H+ [periplasm] + Glycine betaine [periplasm] → H+ [cytoplasm] + Glycine betaine [cytoplasm] | several | - | G_XCG92412__46__1 [XCG92412.1] | -
Glycine betaine transport via proton antiport (periplasm) | Glycine betaine [cytoplasm] + H+ [periplasm] → H+ [cytoplasm] + Glycine betaine [periplasm] | several | - | G_XCG89725__46__1 [XCG89725.1] | -
Glycine betaine transport via ABC system (periplasm) | ATP [cytoplasm] + H2O [cytoplasm] + Glycine betaine [periplasm] → H+ [cytoplasm] + Glycine betaine [cytoplasm] + ADP [cytoplasm] + Phosphate [cytoplasm] | several | - | G_XCG89725__46__1 [XCG89725.1] | -

Subsystem: Transport, Inner Membrane